Cardiolipin Biosynthesis CL(18:1(9Z)/18:4(6Z,9Z,12Z,15Z)/18:1(9Z)/14:0) (SMP0292442)

Organism: Mus musculus
Category: Metabolite Pathway / Metabolic

Description
Cardiolipin (CL) is an important component of the inner mitochondrial membrane where it constitutes about 20% of the total lipid composition. It is essential for the optimal function of numerous enzymes that are involved in mitochondrial energy metabolism (Wikipedia). Cardiolipin biosynthesis occurs mainly in the mitochondria, but there also exists an alternative synthesis route for CDP-diacylglycerol that takes place in the endoplasmic reticulum. This second route may supplement this pathway. All membrane-localized enzymes are coloured dark green in the image. First, dihydroxyacetone phosphate (or glycerone phosphate) from glycolysis is used by the cytosolic enzyme glycerol-3-phosphate dehydrogenase [NAD(+)] to synthesize sn-glycerol 3-phosphate. Second, the mitochondrial outer membrane enzyme glycerol-3-phosphate acyltransferase esterifies an acyl-group to the sn-1 position of sn-glycerol 3-phosphate to form 1-acyl-sn-glycerol 3-phosphate (lysophosphatidic acid or LPA). Third, the enzyme 1-acyl-sn-glycerol-3-phosphate acyltransferase converts LPA into phosphatidic acid (PA or 1,2-diacyl-sn-glycerol 3-phosphate) by esterifying an acyl-group to the sn-2 position of the glycerol backbone. PA is then transferred to the inner mitochondrial membrane to continue cardiolipin synthesis. Fourth, magnesium-dependent phosphatidate cytidylyltransferase catalyzes the conversion of PA into CDP-diacylglycerol. Fifth, CDP-diacylglycerol--glycerol-3-phosphate 3-phosphatidyltransferase synthesizes phosphatidylglycerophosphate (PGP). Sixth, phosphatidylglycerophosphatase and protein-tyrosine phosphatase dephosphorylates PGP to form phosphatidylglycerol (PG). Last, cardiolipin synthase catalyzes the synthesis of cardiolipin by transferring a phosphatidyl group from a second CDP-diacylglycerol to PG. It requires a divalent metal cation cofactor.

Proteins
Glycerol-3-phosphate dehydrogenase [NAD(+)], cytoplasmic (Gpd1, P13707); Glycerol-3-phosphate dehydrogenase [NAD(+)], cytoplasmic (Gpd1, Q5DTS5); 1-Acyl-sn-glycerol-3-phosphate acyltransferase epsilon (Agpat5, Q9D1E8); 1-acyl-sn-glycerol-3-phosphate acyltransferase epsilon (Agpat5, Q8CGN6); Phosphatidate cytidylyltransferase 2 (Cds2, Q99L43); Phosphatidate cytidylyltransferase 2 (Cds2, Q6NSU1); CDP-diacylglycerol--glycerol-3-phosphate 3-phosphatidyltransferase, mitochondrial (Pgs1, Q8BHF7); CDP-diacylglycerol--glycerol-3-phosphate 3-phosphatidyltransferase, mitochondrial (Pgs1, Q8R4R7); Phosphatidylglycerophosphatase and protein-tyrosine phosphatase 1 (Ptpmt1, Q66GT5); Phosphatidylglycerophosphatase and protein-tyrosine phosphatase 1 (Ptpmt1, Q9D622); Glycerol-3-phosphate acyltransferase; Cardiolipin synthase

Genes in the diagram
Gpam, Crls1

Metabolites
CDP-DG(18:1(9Z)/14:0); Coenzyme A; Cytidine monophosphate; Cytidine triphosphate; Dihydroxyacetone phosphate; Glycerol 3-phosphate; Hydrogen Ion; LysoPA(18:1(9Z)/0:0); NAD; NADH; Oleoyl-CoA; PA(18:1(9Z)/18:4(6Z,9Z,12Z,15Z)); PG(16:0/16:0); Phosphate; Pyrophosphate; Stearidonoyl-CoA; Water

Reactions among these elements
1. Dihydroxyacetone phosphate + NADH => Glycerol 3-phosphate + NAD; catalyst: Glycerol-3-phosphate dehydrogenase [NAD(+)], cytoplasmic (Gpd1)
2. Oleoyl-CoA + Glycerol 3-phosphate => Coenzyme A + LysoPA(18:1(9Z)/0:0); catalyst: Glycerol-3-phosphate acyltransferase (Gpam), glycerol-3-phosphate acyltransferase
3. LysoPA(18:1(9Z)/0:0) + Stearidonoyl-CoA => Coenzyme A + PA(18:1(9Z)/18:4(6Z,9Z,12Z,15Z)); catalyst: 1-Acyl-sn-glycerol-3-phosphate acyltransferase epsilon

References
PMID 3027100, PMID 3755721, PMID 3015943, PMID 1721057, PMID 16682971, PMID 16141072